One subsystem of Lactobacillus apodemi DSM 16634 = JCM 16172 (Tjmoutinho/Lactobacillus), a genome-scale metabolic model of Ligilactobacillus apodemi DSM 16634 = JCM 16172: 8 reactions and 8 genes.
The model file names no subsystems; reactions are grouped by the subsystem or pathway that their identifiers have in BiGG, VMH, KEGG or MetaCyc, so a group may be only a fragment of its pathway.

1. Methylthioadenosine methylthioribohydrolase, EC 3.2.2.16, 3.2.2.9
   H2O + 5-Methylthioadenosine <-> Adenine + 5-Methylthio-D-ribose  (cytosol)
   Genes: 1423724_._4_._peg_._1481 and 1423724_._4_._peg_._1481

2. S-Adenosyl-L-homocysteine homocysteinylribohydrolase, EC 3.2.2.9
   H2O + S-Adenosyl-homocysteine <-> Adenine + S-Ribosylhomocysteine  (cytosol)
   Genes: 1423724_._4_._peg_._1481 and 1423724_._4_._peg_._1481

3. 3-Mercaptolactate:NAD+ oxidoreductase, EC 1.1.1.27
   NAD + 3-Mercaptolactate <-> NADH + H+ + Mercaptopyruvate  (cytosol)
   Genes: 1423724_._4_._peg_._1620 or 1423724_._4_._peg_._405

4. Succinyl-CoA:L-homoserine O-succinyltransferase, EC 2.3.1.46
   Succinyl-CoA + L-Homoserine -> CoA + O-Succinyl-L-homoserine  (cytosol)
   Genes: 1423724_._4_._peg_._1676

5. S-Adenosyl-L-methionine:L-homocysteine S-methyltransferase, EC 2.1.1.10
   S-Adenosyl-L-methionine + Homocysteine -> S-Adenosyl-homocysteine + L-Methionine + H+  (cytosol)
   Genes: 1423724_._4_._peg_._351

6. ATP:L-methionine S-adenosyltransferase, EC 2.5.1.6
   H2O + ATP + L-Methionine -> Phosphate + PPi + S-Adenosyl-L-methionine + H+  (cytosol)
   Genes: 1423724_._4_._peg_._1645

7. O3-acetyl-L-serine:hydrogen-sulfide 2-amino-2-carboxyethyltransferase, EC 2.5.1.47, 2.5.1.65
   H2S + O-Acetyl-L-serine -> Acetate + L-Cysteine  (cytosol)
   Genes: 1423724_._4_._peg_._1675

8. L-Cysteine hydrogen-sulfide-lyase (deaminating; pyruvate-forming), EC 4.1.99.1, 4.4.1.1, 4.4.1.28
   H2O + L-Cysteine -> NH3 + Pyruvate + H+ + H2S  (cytosol)
   Genes: 1423724_._4_._peg_._362

Genes: 1423724_._4_._peg_._1481, 1423724_._4_._peg_._351, 1423724_._4_._peg_._1675, 1423724_._4_._peg_._362, 1423724_._4_._peg_._1645, 1423724_._4_._peg_._1620, 1423724_._4_._peg_._405, 1423724_._4_._peg_._1676

Subsystem: Cysteine and methionine metabolism